Model Exported from COBRA Toolbox (CarolinSchulte/bacteroid-metabolism): PHB metabolism
Organism: an organism or community that the file does not name
6 reactions and 11 genes.

- 2 Acetyl-CoA ⇌ CoA + Acetoacetyl-CoA in the cytosol_0. acetyl-CoA acetyltransferase (EC 2.3.1.9), encoded by RL_RS23800. PhaA detected in bacteroid proteome
- NADP + (R)-3-Hydroxybutanoyl-CoA ⇌ NADPH + H+ + Acetoacetyl-CoA in the cytosol_0. acetoacetyl-CoA reductase (EC 1.1.1.36), encoded by RL_RS23795. PhaB detected in bacteroid proteome
- 100 (R)-3-Hydroxybutanoyl-CoA → 100 CoA + Poly-beta-hydroxybutyrate in the cytosol_0. poly-beta-hydroxybutyrate (PHB) synthesis (EC 2.3.1.-), encoded by pRL100104 and RL_RS27925. Both proteins detected in bacteroid proteome; genes up-regulated 7-fold (phaC2) and 37-fold (phaE)
- 100 H2O + Poly-beta-hydroxybutyrate → 100 H+ + 100 (R)-3-Hydroxybutanoate in the cytosol_0. poly-beta-hydroxybutyrate (PHB) depolymerase, encoded by RL_RS00085 and RL_RS07795.
- NAD + (R)-3-Hydroxybutanoate ⇌ NADH + H+ + Acetoacetate in the cytosol_0. (R)-3-hydroxybutanoate dehydrogenase (EC 1.1.1.30), encoded by RL_RS18380 or RL_RS26715. Both proteins detected in bacteroid proteome
- ATP + CoA + Acetoacetate → PPi + AMP + Acetoacetyl-CoA in the cytosol_0. Acetoacetate:CoA ligase (AMP-forming) (EC 6.2.1.16), encoded by RL_RS27985 or RL_RS25385 or RL_RS04025. acsA3 4-fold up-regulated in bacteroids